One subsystem of AGORA2 Escherichia coli P0305260 2, a genome-scale metabolic model of Escherichia coli P0305260 2, version 2.01: 24 reactions and 34 genes.

1. acetaldehyde dehydrogenase (acetylating), EC 1.2.1.10
   Acetaldehyde + CoA + NAD+ ⇌ Acetyl-CoA + H+ + NADH  (cytosol)
   Genes: ECP03052602_RS07470 or ECP03052602_RS14045
   MetaNetX MNXR353

2. Acetyl-CoA:carbon-dioxide ligase (ADP-forming), EC 6.4.1.2
   Acetyl-CoA + Carboxybiotin-carboxyl-carrier protein → Holocarboxylase (biotin covalent bound to Lys residue of apoC) + Malonyl-CoA  (cytosol)
   Genes: ECP03052602_RS13400 and ECP03052602_RS01400
   MetaNetX MNXR48676

3. Pyruvate-flavodoxin oxidoreductase (EC 1.2.7.-), EC 1.2.7.1
   Acetyl-CoA + CO2 + Reduced ferredoxin ⇌ CoA + Oxidized ferredoxin + H+ + Pyruvate  (cytosol)
   Genes: ECP03052602_RS08415
   MetaNetX MNXR84837

4. D-Lactate Dehydrogenase, EC 1.1.1.28
   D-lactate + NAD+ ⇌ H+ + NADH + Pyruvate  (cytosol)
   Genes: ECP03052602_RS12430 or ECP03052602_RS08430
   Rhea 16372; KEGG R00704; MetaNetX MNXR101037

5. pyruvate formate lyase, EC 2.3.1.54
   CoA + Pyruvate → Acetyl-CoA + Formate  (cytosol)
   Genes: (ECP03052602_RS22120 or ECP03052602_RS17650 or ECP03052602_RS05340) or (ECP03052602_RS05750 or ECP03052602_RS22125 or ECP03052602_RS05345)
   MetaNetX MNXR4175

6. phosphotransacetylase, EC 2.3.1.8
   Acetyl-CoA + phosphate ⇌ Acetyl phosphate + CoA  (cytosol)
   Genes: ECP03052602_RS13305
   MetaNetX MNXR4502

7. acetate kinase, EC 2.7.2.1
   Acetate + ATP ⇌ Acetyl phosphate + ADP  (cytosol)
   Genes: ECP03052602_RS13300 or ECP03052602_RS17655
   MetaNetX MNXR390

8. acylphosphatase (2), EC 3.6.1.7
   Acetyl phosphate + H2O → Acetate + H+ + phosphate  (cytosol)
   Genes: ECP03052602_RS06095
   MetaNetX MNXR461

9. Formate-hydrogen lyase, EC 1.2.1.2, 1.12.1.2
   Formate + H+ → CO2 + Hydrogen  (cytosol)
   MetaNetX MNXR68996

10. pyruvate oxidase, EC 1.2.2.2
   H2O + Pyruvate + Ubiquinone-8 → Acetate + CO2 + Ubiquinol-8  (cytosol)
   Genes: ECP03052602_RS05590
   MetaNetX MNXR55841

11. 2-Oxogluterate synthase, EC 1.2.4.2, 1.8.1.4, 2.3.1.61
   CO2 + NADH + Succinyl-CoA → 2-Oxoglutarate + CoA + NAD+  (cytosol)
   Genes: ECP03052602_RS04645 or ECP03052602_RS04650
   MetaNetX MNXR595

12. alcohol dehydrogenase (glycerol), EC 1.1.1.1
   D-Glyceraldehyde + H+ + NADH ⇌ Glycerol + NAD+  (cytosol)
   Genes: ECP03052602_RS23855 or ECP03052602_RS07470 or ECP03052602_RS20050 or ECP03052602_RS08790 or ECP03052602_RS02585
   MetaNetX MNXR68334

13. Lactaldehyde Dehydrogenase, EC 1.2.1.22
   H2O + (S)-lactaldehyde + NAD+ → 2 H+ + L-lactate + NADH  (cytosol)
   Genes: ECP03052602_RS20045 or ECP03052602_RS08480
   Rhea 14280; KEGG R01446; MetaNetX MNXR101018

14. L-Lactate dehydrogenase, irreversible
   2 Ferricytochrome c + L-lactate → 2 Ferrocytochrome C + 2 H+ + Pyruvate  (cytosol)
   Genes: ECP03052602_RS20165

15. L-Lactate dehydrogenase (ubiquinone), EC 1.1.2.3
   L-lactate + Ubiquinone-8 → Pyruvate + Ubiquinol-8  (cytosol)
   Genes: ECP03052602_RS20165
   MetaNetX MNXR55668

16. L-Lactate dehydrogenase (menaquinone), EC 1.1.2.3
   L-lactate + Menaquinone 8 → Menaquinol 8 + Pyruvate  (cytosol)
   Genes: ECP03052602_RS20165
   MetaNetX MNXR69304

17. Malic Enzyme (NADP), EC 1.1.1.40
   L-malate + NADP+ → CO2 + NADPH + Pyruvate  (cytosol)
   Genes: ECP03052602_RS14085
   Rhea 18256; KEGG R00216; MetaNetX MNXR101443

18. phosphoenolpyruvate carboxylase, reversible, EC 4.1.1.31
   H+ + Oxaloacetate + phosphate ⇌ CO2 + H2O + Phosphoenolpyruvate  (cytosol)
   Genes: ECP03052602_RS22145
   MetaNetX MNXR4381

19. Dihydroxyacetone phosphotransferase, EC 2.7.1.121
   glycerone + Phosphoenolpyruvate → Dihydroxyacetone phosphate + Pyruvate  (cytosol)
   Genes: ECP03052602_RS07195 or ECP03052602_RS07200
   MetaNetX MNXR1539

20. Methylglyoxal Synthase, EC 4.2.3.3
   Dihydroxyacetone phosphate → methylglyoxal + phosphate  (cytosol)
   Genes: ECP03052602_RS06065
   Rhea 17940; KEGG R01016; MetaNetX MNXR101551

21. Lactoylglutathione Lyase, EC 4.4.1.5
   Reduced glutathione + methylglyoxal → (R)-S-lactoylglutathionate(1-)  (cytosol)
   Genes: ECP03052602_RS09725
   Rhea 19072; KEGG R02530; MetaNetX MNXR100355

22. Hydroxyacylglutathione Hydrolase, EC 3.1.2.6
   H2O + (R)-S-lactoylglutathionate(1-) → Reduced glutathione + H+ + D-lactate  (cytosol)
   Genes: ECP03052602_RS01550
   Rhea 25248; KEGG R01736; MetaNetX MNXR100353

23. D-Lactate dehydrogenase irreversible, EC 1.1.2.4, 1.1.2.5
   2 Ferricytochrome c + D-lactate → 2 Ferrocytochrome C + 2 H+ + Pyruvate  (cytosol)
   Genes: ECP03052602_RS12430 or ECP03052602_RS08430
   MetaNetX MNXR68632

24. D-lactate dehydrogenase, EC 1.1.2.4
   D-lactate + Ubiquinone-8 → Pyruvate + Ubiquinol-8  (cytosol)
   Genes: ECP03052602_RS12430 or ECP03052602_RS08430
   MetaNetX MNXR69308

Subsystem: Pyruvate metabolism